One subsystem of blankName (saracardoso/Metabolic_Models), a genome-scale metabolic model of Homo sapiens: 10 reactions and 3 genes.

1. 3- (4-Hydroxyphenyl-)Lactate Formation
   4-hydroxyphenylpyruvate + H+ + NADH → NAD+ + 4-hydroxyphenyllactate  (mitochondria)
   Evidence: PMID 11583838, 12232327

2. 4-Hydroxycinnamate Formation
   4-hydroxyphenyllactate → H2O + 4-coumarate  (mitochondria)
   Evidence: PMID 11583838, 12232327

3. P-Coumaroyl Coenzyme A Formation, EC 6.2.1.12
   ATP + CoA + 4-coumarate → AMP + PPi + 4-coumaroyl-CoA  (mitochondria)
   Evidence: PMID 11583838, 12232327

4. 4-Hydroxybenzoyl Coenzyme A Formation
   CoA + H2O + NAD+ + 4-coumaroyl-CoA → acetyl-CoA + H+ + NADH + 4-hydroxybenzoyl-CoA  (mitochondria)
   Evidence: PMID 11583838, 12232327

5. 4-Hydroxybenzoate Formation
   H2O + 4-hydroxybenzoyl-CoA → 4-hydroxybenzoate + CoA + H+  (mitochondria)
   Evidence: PMID 11583838, 12232327

6. Hydroxylation of 3-Decaprenyl-4-Hydroxybenzoate (NADH)
   3-decaprenyl-4-hydroxybenzoate + H+ + NADH + O2 → 3,4-dihydroxy-5-all-trans-decaprenylbenzoate + H2O + NAD+  (mitochondria)
   Evidence: PMID 11051212 Closed in the default model.

7. Ubiquinone Biosynthesis Monooxgenase Coq6
   2-methoxy-6-(all-trans-decaprenyl)phenol + O2 → H2O + 2-Decaprenyl-6-Methoxy-1,4-Benzoquinone  (mitochondria)
   Genes: COQ6
   Evidence: PMID 11051212, 1965190, 7380842

8. Ubiquinone Biosynthesis Methyltransferase Coq5
   SAM + 2-Decaprenyl-6-Methoxy-1,4-Benzoquinone → H+ + SAH + 2-Decaprenyl-6-Methoxy-3-Methyl-1,4-Benzoquinone  (mitochondria)
   Evidence: PMID 10777520, 1965190, 7380842

9. Ubiquinone Biosynthesis Coq7, EC 3.1.1.1
   H+ + NADPH + O2 + 2-Decaprenyl-6-Methoxy-3-Methyl-1,4-Benzoquinone → H2O + NADP+ + 2-Decaprenyl-5-Hydroxy-6-Methoxy-3-Methyl-1,4-Benzoquinone  (mitochondria)
   Genes: COQ7
   Evidence: PMID 11051212, 1965190, 7380842

10. Methyltransferase Coq3
   SAM + 2-Decaprenyl-5-Hydroxy-6-Methoxy-3-Methyl-1,4-Benzoquinone → H+ + SAH + ubiquinone  (mitochondria)
   Genes: COQ3
   Evidence: PMID 10777520, 11051212, 1965190, 7380842

Genes: COQ3, COQ6, COQ7

Subsystem: Ubiquinone synthesis